One subsystem of Lactobacillus gasseri MV-22 (Tjmoutinho/Lactobacillus), a genome-scale metabolic model of Lactobacillus gasseri: 94 reactions and 59 genes.
The model file names no subsystems; reactions are grouped by the subsystem or pathway that their identifiers have in BiGG, VMH, KEGG or MetaCyc, so a group may be only a fragment of its pathway.

- 2 H+ [cytosol] + H2 [cytosol] + Ubiquinone-8 [cytosol] => 2 H+ [extracellular] + Ubiquinol-8 [cytosol]. hydrogenase (ubiquinone-8: 2 protons) (EC 1.18.99.1), encoded by 559301_._5_._peg_._1388.
- H2O [cytosol] + ATP [cytosol] + L-methionine R-oxide [extracellular] => ADP [cytosol] + Phosphate [cytosol] + H+ [cytosol] + L-methionine R-oxide [cytosol]. L-methionine R-oxide transport via ABC system, encoded by 559301_._5_._peg_._1093 and 559301_._5_._peg_._1095.
- H2O [cytosol] + ATP [cytosol] + Pb [cytosol] => ADP [cytosol] + Phosphate [cytosol] + H+ [cytosol] + Pb [extracellular]. Lead (Pb+2) ABC transporter, encoded by 559301_._5_._peg_._1685 or 559301_._5_._peg_._63.
- Glycine [extracellular] + H+ [extracellular] <=> Glycine [cytosol] + H+ [cytosol]. glycine transport in/out via proton symport (EC 2.A.3.1.-), encoded by 559301_._5_._peg_._1514 or 559301_._5_._peg_._914.
- H2O [cytosol] + ATP [cytosol] + L-alanylglycine [extracellular] => ADP [cytosol] + Phosphate [cytosol] + H+ [cytosol] + L-alanylglycine [cytosol]. oligopeptide-transporting ATPase (EC 3.6.3.23, 3.A.1.5.-), encoded by 559301_._5_._peg_._1874 or 559301_._5_._peg_._1873 or (559301_._5_._peg_._1585 or 559301_._5_._peg_._1849 or 559301_._5_._peg_._1850 or 559301_._5_._peg_._330).
- H2O [cytosol] + ATP [cytosol] + ala-L-Thr-L [extracellular] => ADP [cytosol] + Phosphate [cytosol] + H+ [cytosol] + ala-L-Thr-L [cytosol]. Dipeptide transport via ABC system (ala-thr) (EC 3.A.1.5.-), encoded by 559301_._5_._peg_._1874 or 559301_._5_._peg_._1873 or (559301_._5_._peg_._1585 or 559301_._5_._peg_._1849 or 559301_._5_._peg_._1850 or 559301_._5_._peg_._330).
- H2O [cytosol] + ATP [cytosol] + ala-L-glu-L [extracellular] => ADP [cytosol] + Phosphate [cytosol] + H+ [cytosol] + ala-L-glu-L [cytosol]. Dipeptide transport via ABC system (ala-glu) (EC 3.A.1.5.-), encoded by 559301_._5_._peg_._1874 or 559301_._5_._peg_._1873 or (559301_._5_._peg_._1585 or 559301_._5_._peg_._1849 or 559301_._5_._peg_._1850 or 559301_._5_._peg_._330).
- Phosphoenolpyruvate [cytosol] + Salicin [extracellular] <=> Pyruvate [cytosol] + Salicin-6P [cytosol]. salicin transport via PEP:Pyr PTS, encoded by (559301_._5_._peg_._1471 or 559301_._5_._peg_._1472 or 559301_._5_._peg_._438) and (559301_._5_._peg_._1471 or 559301_._5_._peg_._1472 or 559301_._5_._peg_._438) and (559301_._5_._peg_._1471 or 559301_._5_._peg_._1472 or 559301_._5_._peg_._438) and 559301_._5_._peg_._983.
- Phosphoenolpyruvate [cytosol] + GLUM [extracellular] <=> Pyruvate [cytosol] + D-Glucosamine phosphate [cytosol]. D-glucosamine transport via PEP:Pyr PTS, encoded by 559301_._5_._peg_._983.
- Phosphoenolpyruvate [cytosol] + D-Fructose [extracellular] <=> Pyruvate [cytosol] + D-fructose-1-phosphate [cytosol]. D-fructose transport via PEP:Pyr PTS, encoded by 559301_._5_._peg_._350 and 559301_._5_._peg_._350 and 559301_._5_._peg_._350 and 559301_._5_._peg_._983.
- Phosphoenolpyruvate [cytosol] + D-Mannitol [extracellular] <=> Pyruvate [cytosol] + D-mannitol-1-phosphate [cytosol]. mannitol transport via PEP:Pyr PTS, encoded by 559301_._5_._peg_._983.
- Phosphoenolpyruvate [cytosol] + Maltose [extracellular] <=> Pyruvate [cytosol] + maltose-6-phosphate [cytosol]. maltose transport via PEP:Pyr PTS, encoded by 559301_._5_._peg_._983.
- Phosphoenolpyruvate [cytosol] + Sucrose [extracellular] <=> Pyruvate [cytosol] + 6-Phosphosucrose [cytosol]. sucrose transport via PEP:Pyr PTS, encoded by (559301_._5_._peg_._1820 or 559301_._5_._peg_._460) and (559301_._5_._peg_._1820 or 559301_._5_._peg_._460) and 559301_._5_._peg_._983.
- Phosphoenolpyruvate [cytosol] + Dulcose [extracellular] <=> Pyruvate [cytosol] + Galactitol 1-phosphate [cytosol]. Galactitol transport via PEP:Pyr PTS, encoded by 559301_._5_._peg_._1382 and 559301_._5_._peg_._983.
- Phosphoenolpyruvate [cytosol] + N-Acetyl-D-glucosamine [extracellular] <=> Pyruvate [cytosol] + N-Acetyl-D-glucosamine 6-phosphate [cytosol]. N-Acetyl-D-glucosamine transport via PEP:Pyr PTS, encoded by 559301_._5_._peg_._983.
- Phosphoenolpyruvate [cytosol] + Ursin [extracellular] <=> Pyruvate [cytosol] + Arbutin-6P [cytosol]. arbutin transport via PEP:Pyr PTS, encoded by (559301_._5_._peg_._1471 or 559301_._5_._peg_._1472 or 559301_._5_._peg_._438) and (559301_._5_._peg_._1471 or 559301_._5_._peg_._1472 or 559301_._5_._peg_._438) and (559301_._5_._peg_._1471 or 559301_._5_._peg_._1472 or 559301_._5_._peg_._438) and 559301_._5_._peg_._983.
- Phosphoenolpyruvate [cytosol] + LACT [extracellular] <=> Pyruvate [cytosol] + Lactose-6-phosphate [cytosol]. Lactose transport via PEP:Pyr PTS, encoded by (559301_._5_._peg_._1225 or 559301_._5_._peg_._226) or (559301_._5_._peg_._1224 or 559301_._5_._peg_._225) or (559301_._5_._peg_._1225 or 559301_._5_._peg_._226).
- Phosphoenolpyruvate [cytosol] + Sorbitol [extracellular] <=> Pyruvate [cytosol] + Sorbitol 6-phosphate [cytosol]. D-sorbitol transport via PEP:Pyr PTS, encoded by 559301_._5_._peg_._983.
- Phosphoenolpyruvate [cytosol] + D-Mannose [extracellular] <=> Pyruvate [cytosol] + D-mannose-6-phosphate [cytosol]. D-mannose transport via PEP:Pyr PTS, encoded by (559301_._5_._peg_._243 or 559301_._5_._peg_._476) and 559301_._5_._peg_._475 and 559301_._5_._peg_._476 and 559301_._5_._peg_._983.
- D-Glucose [extracellular] + Phosphoenolpyruvate [cytosol] <=> Pyruvate [cytosol] + D-glucose-6-phosphate [cytosol]. D-glucose transport via PEP:Pyr PTS, encoded by 559301_._5_._peg_._983.
- Phosphoenolpyruvate [cytosol] + TRHL [extracellular] <=> Pyruvate [cytosol] + Trehalose 6-phosphate [cytosol]. trehalose transport via PEP:Pyr PTS, encoded by 559301_._5_._peg_._265 and 559301_._5_._peg_._265 and 559301_._5_._peg_._983.
- Phosphoenolpyruvate [cytosol] + CELB [extracellular] <=> Pyruvate [cytosol] + cellobiose 6-phoshate [cytosol]. cellobiose transport via PEP:Pyr PTS, encoded by ((559301_._5_._peg_._1429 or 559301_._5_._peg_._1437 or 559301_._5_._peg_._1478 or 559301_._5_._peg_._1861 or 559301_._5_._peg_._300 or 559301_._5_._peg_._622) and 559301_._5_._peg_._1434) or 559301_._5_._peg_._1436.
- H2O [cytosol] + ATP [cytosol] + Cd2+ [cytosol] => ADP [cytosol] + Phosphate [cytosol] + H+ [cytosol] + Cd2+ [extracellular]. Cadmium-translocating P-type ATPase (EC 3.6.3.3, 3.6.3.46, 3.A.3.-.-), encoded by 559301_._5_._peg_._1685 or 559301_._5_._peg_._63.
- H2O [cytosol] + ATP [cytosol] + Glycerol-3-phosphate [extracellular] => ADP [cytosol] + Phosphate [cytosol] + H+ [cytosol] + Glycerol-3-phosphate [cytosol]. ATP phosphohydrolase (glycerol-3-phosphate-importing) (EC 3.6.3.20, 7.6.2.j), encoded by 559301_._5_._peg_._1669.
- H2O [cytosol] => H2O [extracellular]. H2Ot5, no gene assigned.
- H2O [cytosol] + ATP [cytosol] + Cys-Gly [extracellular] => ADP [cytosol] + Phosphate [cytosol] + H+ [cytosol] + Cys-Gly [cytosol]. oligopeptide-transporting ATPase (EC 3.6.3.23, 3.A.1.5.-), encoded by 559301_._5_._peg_._1874 or 559301_._5_._peg_._1873 or (559301_._5_._peg_._1585 or 559301_._5_._peg_._1849 or 559301_._5_._peg_._1850 or 559301_._5_._peg_._330).
- L-Arginine [extracellular] + Ornithine [cytosol] <=> L-Arginine [cytosol] + Ornithine [extracellular]. arginine/ornithine antiporter, encoded by 559301_._5_._peg_._283.
- H2O [cytosol] + ATP [cytosol] + Gly-Met [extracellular] => ADP [cytosol] + Phosphate [cytosol] + H+ [cytosol] + Gly-Met [cytosol]. oligopeptide-transporting ATPase (EC 3.6.3.23, 3.A.1.5.-), encoded by 559301_._5_._peg_._1874 or 559301_._5_._peg_._1873 or (559301_._5_._peg_._1585 or 559301_._5_._peg_._1849 or 559301_._5_._peg_._1850 or 559301_._5_._peg_._330).
- H2O [cytosol] + ATP [cytosol] + Phosphate [extracellular] <=> ADP [cytosol] + 2 Phosphate [cytosol] + H+ [cytosol]. phosphate-transporting ATPase (EC 3.6.3.27, 3.A.1.7.-, 7.3.2.1), encoded by (559301_._5_._peg_._280 or 559301_._5_._peg_._281) and 559301_._5_._peg_._277 and 559301_._5_._peg_._278 and 559301_._5_._peg_._279.
- H2O [cytosol] + ATP [cytosol] + L-Methionine [extracellular] => ADP [cytosol] + Phosphate [cytosol] + L-Methionine [cytosol] + H+ [cytosol]. nonpolar-amino-acid-transporting ATPase (EC 3.6.3.22), encoded by 559301_._5_._peg_._1093 and 559301_._5_._peg_._1095.
- 0.5 O2 [cytosol] + 2.5 H+ [cytosol] + Ubiquinol-8 [cytosol] => H2O [cytosol] + 2.5 H+ [extracellular] + Ubiquinone-8 [cytosol]. cytochrome oxidase bo3 (ubiquinol-8: 2.5 protons), encoded by 559301_._5_._peg_._1388 and 559301_._5_._peg_._1389.
- H2O [cytosol] + ATP [cytosol] + Zn2+ [extracellular] => ADP [cytosol] + Phosphate [cytosol] + Zn2+ [cytosol] + H+ [cytosol]. zinc transport via ABC system (EC 3.A.1.15.-, 7.2.2.s), encoded by 559301_._5_._peg_._1731.
- H2O [cytosol] + ATP [cytosol] + ala-L-asp-L [extracellular] => ADP [cytosol] + Phosphate [cytosol] + H+ [cytosol] + ala-L-asp-L [cytosol]. oligopeptide-transporting ATPase (EC 3.6.3.23, 3.A.1.5.-), encoded by 559301_._5_._peg_._1874 or 559301_._5_._peg_._1873 or (559301_._5_._peg_._1585 or 559301_._5_._peg_._1849 or 559301_._5_._peg_._1850 or 559301_._5_._peg_._330).
- H2O [cytosol] + ATP [cytosol] + Gly-Phe [extracellular] => ADP [cytosol] + Phosphate [cytosol] + H+ [cytosol] + Gly-Phe [cytosol]. Gly-Phe ABC transporters (EC 3.A.1.5.-), encoded by 559301_._5_._peg_._1874 or 559301_._5_._peg_._1873 or (559301_._5_._peg_._1585 or 559301_._5_._peg_._1849 or 559301_._5_._peg_._1850 or 559301_._5_._peg_._330).
- H+ [extracellular] + D-Serine [extracellular] <=> H+ [cytosol] + D-Serine [cytosol]. D-serine transport via proton symport (EC 2.A.3.1.-), encoded by 559301_._5_._peg_._1514 or 559301_._5_._peg_._914.
- L-Glutamate [extracellular] + GABA [cytosol] <=> L-Glutamate [cytosol] + GABA [extracellular]. 4-aminobutyrate/glutamate antiport, encoded by 559301_._5_._peg_._852.
- L-Serine [extracellular] + H+ [extracellular] <=> L-Serine [cytosol] + H+ [cytosol]. SERt2 (EC 2.A.42.-.-), encoded by 559301_._5_._peg_._1514 or 559301_._5_._peg_._914.
- H2O [cytosol] + ATP [cytosol] + D-Methionine [extracellular] => ADP [cytosol] + Phosphate [cytosol] + H+ [cytosol] + D-Methionine [cytosol]. D-methionine transport via ABC system (EC 7.4.2.j), encoded by 559301_._5_._peg_._1093 and 559301_._5_._peg_._1095.
- H2O [cytosol] + ATP [cytosol] + Butyro-betaine [extracellular] => ADP [cytosol] + Phosphate [cytosol] + H+ [cytosol] + Butyro-betaine [cytosol]. Butyro-betaine ABC transport, encoded by 559301_._5_._peg_._308 and 559301_._5_._peg_._309 and 559301_._5_._peg_._309.
- H2O [cytosol] + ATP [cytosol] + Gly-Cys [extracellular] => ADP [cytosol] + Phosphate [cytosol] + H+ [cytosol] + Gly-Cys [cytosol]. Gly-Cys ABC transporters (EC 3.A.1.5.-), encoded by 559301_._5_._peg_._1874 or 559301_._5_._peg_._1873 or (559301_._5_._peg_._1585 or 559301_._5_._peg_._1849 or 559301_._5_._peg_._1850 or 559301_._5_._peg_._330).
- H+ [extracellular] + XAN [extracellular] <=> H+ [cytosol] + XAN [cytosol]. Xanthine ion-coupled transport (EC 2.A.40.-.-), encoded by 559301_._5_._peg_._1032.
- H2O [cytosol] + ATP [cytosol] + Gly-Gln [extracellular] => ADP [cytosol] + Phosphate [cytosol] + H+ [cytosol] + Gly-Gln [cytosol]. oligopeptide-transporting ATPase (EC 3.6.3.23, 3.A.1.5.-), encoded by 559301_._5_._peg_._1874 or 559301_._5_._peg_._1873 or (559301_._5_._peg_._1585 or 559301_._5_._peg_._1849 or 559301_._5_._peg_._1850 or 559301_._5_._peg_._330).
- H+ [extracellular] + Riboflavin [extracellular] <=> H+ [cytosol] + Riboflavin [cytosol]. riboflavin transport in via proton symport, encoded by 559301_._5_._peg_._1142.
- H+ [extracellular] + D-Alanine [extracellular] <=> H+ [cytosol] + D-Alanine [cytosol]. D-alanine transport via proton symport (EC 2.A.3.1.-), encoded by (559301_._5_._peg_._1514 or 559301_._5_._peg_._914) or (559301_._5_._peg_._1514 or 559301_._5_._peg_._914).
- L-Malate [extracellular] + Na+ [extracellular] <=> L-Malate [cytosol] + Na+ [cytosol]. Na+/malate symporter, encoded by 559301_._5_._peg_._231.
- H+ [extracellular] + L-Malate [extracellular] <=> H+ [cytosol] + L-Malate [cytosol]. Maltose permease MAL31 (EC 2.A.56.-.-), encoded by 559301_._5_._peg_._231.
- H2O [cytosol] + ATP [cytosol] + BET [extracellular] => ADP [cytosol] + Phosphate [cytosol] + H+ [cytosol] + BET [cytosol]. Glycine betaine transport via ABC system (EC 3.A.1.12.-), encoded by (559301_._5_._peg_._308 and 559301_._5_._peg_._309 and 559301_._5_._peg_._309) or 559301_._5_._peg_._308.
- H2O [cytosol] + ATP [cytosol] + Gly-Tyr [extracellular] => ADP [cytosol] + Phosphate [cytosol] + H+ [cytosol] + Gly-Tyr [cytosol]. Gly-Try ABC transporters (EC 3.A.1.5.-), encoded by 559301_._5_._peg_._1874 or 559301_._5_._peg_._1873 or (559301_._5_._peg_._1585 or 559301_._5_._peg_._1849 or 559301_._5_._peg_._1850 or 559301_._5_._peg_._330).
- H2O [cytosol] + ATP [cytosol] + fe3 [extracellular] => ADP [cytosol] + Phosphate [cytosol] + H+ [cytosol] + fe3 [cytosol]. ATP phosphohydrolase (ferric-ion-transporting) (EC 3.6.3.30, 7.2.2.e), no gene assigned.
- H+ [cytosol] + Na+ [extracellular] <=> H+ [extracellular] + Na+ [cytosol]. Proton sodium antiport, encoded by 559301_._5_._peg_._1374 or 559301_._5_._peg_._1374.
- Co2+ [cytosol] <=> Co2+ [extracellular]. cobalt transport in/out via permease (no H+), encoded by 559301_._5_._peg_._891.
- H2O [cytosol] + ATP [cytosol] + ARSENOBETAINE [extracellular] => ADP [cytosol] + Phosphate [cytosol] + H+ [cytosol] + ARSENOBETAINE [cytosol]. arsenobetaine transport in via ABC system, encoded by 559301_._5_._peg_._308 and 559301_._5_._peg_._309 and 559301_._5_._peg_._309.
- H2O [cytosol] + ATP [cytosol] + L-Methionine S-oxide [extracellular] => ADP [cytosol] + Phosphate [cytosol] + H+ [cytosol] + L-Methionine S-oxide [cytosol]. L-methionine S-oxide transport via ABC system, encoded by 559301_._5_._peg_._1093 and 559301_._5_._peg_._1095.
- 2-Oxoglutarate [extracellular] + H+ [extracellular] <=> 2-Oxoglutarate [cytosol] + H+ [cytosol]. Transport of a-ketoglutarate, extracellular (EC 2.A.1.6.-), encoded by 559301_._5_._peg_._231.
- H2O [cytosol] + ATP [cytosol] + Hg2+ [cytosol] => ADP [cytosol] + Phosphate [cytosol] + H+ [cytosol] + Hg2+ [extracellular]. Mercury (Hg+2) ABC transporter, encoded by 559301_._5_._peg_._1685 or 559301_._5_._peg_._63.
- H2O [cytosol] + ATP [cytosol] + Ala-Leu [extracellular] => ADP [cytosol] + Phosphate [cytosol] + H+ [cytosol] + Ala-Leu [cytosol]. oligopeptide-transporting ATPase (EC 3.6.3.23, 3.A.1.5.-), encoded by 559301_._5_._peg_._1874 or 559301_._5_._peg_._1873 or (559301_._5_._peg_._1585 or 559301_._5_._peg_._1849 or 559301_._5_._peg_._1850 or 559301_._5_._peg_._330).
- H2O [cytosol] + ATP [cytosol] + gly-asp-L [extracellular] => ADP [cytosol] + Phosphate [cytosol] + H+ [cytosol] + gly-asp-L [cytosol]. oligopeptide-transporting ATPase (EC 3.6.3.23), encoded by 559301_._5_._peg_._1874 or 559301_._5_._peg_._1873 or (559301_._5_._peg_._1585 or 559301_._5_._peg_._1849 or 559301_._5_._peg_._1850 or 559301_._5_._peg_._330).
- 0.5 O2 [cytosol] + 2 H+ [cytosol] + Menaquinol 8 [cytosol] => H2O [cytosol] + 2 H+ [extracellular] + Menaquinone 8 [cytosol]. cytochrome oxidase bd (menaquinol-8: 2 protons), encoded by 559301_._5_._peg_._1388 or 559301_._5_._peg_._1389.
- H2O [cytosol] + ATP [cytosol] + D-Ribose [extracellular] => ADP [cytosol] + Phosphate [cytosol] + H+ [cytosol] + D-Ribose [cytosol]. monosaccharide-transporting ATPase (EC 3.6.3.17), encoded by 559301_._5_._peg_._126.
- H2O [cytosol] + ATP [cytosol] + crotonobetaine [extracellular] => ADP [cytosol] + Phosphate [cytosol] + H+ [cytosol] + crotonobetaine [cytosol]. Crotono-betaine ABC transport, encoded by 559301_._5_._peg_._308 and 559301_._5_._peg_._309 and 559301_._5_._peg_._309.
- H2O [cytosol] + ATP [cytosol] + gly-pro-L [extracellular] => ADP [cytosol] + Phosphate [cytosol] + H+ [cytosol] + gly-pro-L [cytosol]. Dipeptide transport via ABC system (gly-pro-L) (EC 3.A.1.5.-), encoded by 559301_._5_._peg_._1874 or 559301_._5_._peg_._1873 or (559301_._5_._peg_._1585 or 559301_._5_._peg_._1849 or 559301_._5_._peg_._1850 or 559301_._5_._peg_._330).
- H2O [cytosol] + ATP [cytosol] + Gly-Leu [extracellular] => ADP [cytosol] + Phosphate [cytosol] + H+ [cytosol] + Gly-Leu [cytosol]. Gly-Leu ABC transporters (EC 3.A.1.5.-), encoded by 559301_._5_._peg_._1874 or 559301_._5_._peg_._1873 or (559301_._5_._peg_._1585 or 559301_._5_._peg_._1849 or 559301_._5_._peg_._1850 or 559301_._5_._peg_._330).
- O2 [extracellular] <=> O2 [cytosol]. O2 transport via diffusion, no gene assigned.
- H2O [cytosol] + ATP [cytosol] + gly-glu-L [extracellular] => ADP [cytosol] + Phosphate [cytosol] + H+ [cytosol] + gly-glu-L [cytosol]. Dipeptide transport via ABC system (gly-glu), encoded by 559301_._5_._peg_._1874 or 559301_._5_._peg_._1873 or (559301_._5_._peg_._1585 or 559301_._5_._peg_._1849 or 559301_._5_._peg_._1850 or 559301_._5_._peg_._330).
- H2O [cytosol] + ATP [cytosol] + Ala-Gln [extracellular] => ADP [cytosol] + Phosphate [cytosol] + H+ [cytosol] + Ala-Gln [cytosol]. oligopeptide-transporting ATPase (EC 3.6.3.23, 3.A.1.5.-), encoded by 559301_._5_._peg_._1874 or 559301_._5_._peg_._1873 or (559301_._5_._peg_._1585 or 559301_._5_._peg_._1849 or 559301_._5_._peg_._1850 or 559301_._5_._peg_._330).
- H+ [extracellular] + Uracil [extracellular] <=> H+ [cytosol] + Uracil [cytosol]. Uracil permease (EC 2.A.40.-.-), encoded by 559301_._5_._peg_._215.
- H2O [cytosol] + ATP [cytosol] + met-L-ala-L [extracellular] => ADP [cytosol] + Phosphate [cytosol] + H+ [cytosol] + met-L-ala-L [cytosol]. Dipeptide transport via ABC system (met-ala) (EC 3.A.1.5.-), encoded by 559301_._5_._peg_._1874 or 559301_._5_._peg_._1873 or (559301_._5_._peg_._1585 or 559301_._5_._peg_._1849 or 559301_._5_._peg_._1850 or 559301_._5_._peg_._330).
- H2O [cytosol] + ATP [cytosol] + gly-asn-L [extracellular] => ADP [cytosol] + Phosphate [cytosol] + H+ [cytosol] + gly-asn-L [cytosol]. Dipeptide transport via ABC system (gly-asn) (EC 3.A.1.5.-), encoded by 559301_._5_._peg_._1874 or 559301_._5_._peg_._1873 or (559301_._5_._peg_._1585 or 559301_._5_._peg_._1849 or 559301_._5_._peg_._1850 or 559301_._5_._peg_._330).
- K+ [extracellular] <=> K+ [cytosol]. Potassium uptake (EC 1.A.1.-.-), encoded by 559301_._5_._peg_._933.
- H2O [cytosol] + ATP [cytosol] + Ala-His [extracellular] => ADP [cytosol] + Phosphate [cytosol] + H+ [cytosol] + Ala-His [cytosol]. oligopeptide-transporting ATPase (EC 3.6.3.23, 3.A.1.5.-), encoded by 559301_._5_._peg_._1874 or 559301_._5_._peg_._1873 or (559301_._5_._peg_._1585 or 559301_._5_._peg_._1849 or 559301_._5_._peg_._1850 or 559301_._5_._peg_._330).
- H2O [cytosol] + ATP [cytosol] + Thiamin [extracellular] => ADP [cytosol] + Phosphate [cytosol] + H+ [cytosol] + Thiamin [cytosol]. thiamine transport via ABC system (EC 7.6.2.p), encoded by 559301_._5_._peg_._1770 and 559301_._5_._peg_._1771.
- CO2 [extracellular] <=> CO2 [cytosol]. CO2 transporter via diffusion, no gene assigned.
- H+ [extracellular] + ocdca [extracellular] => H+ [cytosol] + ocdca [cytosol]. Octadecanoate transport via proton symport, no gene assigned.
- H+ [extracellular] + Putrescine [extracellular] => H+ [cytosol] + Putrescine [cytosol]. Transport of putrescine, extracellular, no gene assigned.
- L-Tryptophan [extracellular] + H+ [extracellular] => L-Tryptophan [cytosol] + H+ [cytosol]. L-tryptophan transport in via proton symport (EC 2.A.3.1.-), no gene assigned.
- H2O [cytosol] + ATP [cytosol] + Heme [extracellular] => ADP [cytosol] + Phosphate [cytosol] + Heme [cytosol] + H+ [cytosol]. Heme transport via ABC system, no gene assigned.
- L-Lysine [extracellular] + H+ [extracellular] => L-Lysine [cytosol] + H+ [cytosol]. L-lysine reversible transport via proton symport, no gene assigned.
- Mn2+ [extracellular] + H+ [extracellular] => Mn2+ [cytosol] + H+ [cytosol]. manganese transport in via proton symport (EC 2.A.55.-.-), no gene assigned.
- H2O [cytosol] + ATP [cytosol] + Spermidine [extracellular] => ADP [cytosol] + Phosphate [cytosol] + H+ [cytosol] + Spermidine [cytosol]. spermidine transport via ABC system (EC 3.6.3.31), no gene assigned.
- Ca2+ [extracellular] + H+ [cytosol] => Ca2+ [cytosol] + H+ [extracellular]. calcium transport in/out via proton antiporter (EC 2.A.19.-.-), no gene assigned.
- H+ [extracellular] + L-Isoleucine [extracellular] => H+ [cytosol] + L-Isoleucine [cytosol]. Branched chain amino acid:H+ symporter (Isoleucine), no gene assigned.
- H2O [cytosol] + ATP [cytosol] + meso-2,6-Diaminopimelate [extracellular] => ADP [cytosol] + Phosphate [cytosol] + H+ [cytosol] + meso-2,6-Diaminopimelate [cytosol]. M-diaminopimelic acid ABC transport (EC 7.4.2.-), no gene assigned.
- Nicotinamide ribonucleotide [extracellular] => Nicotinamide ribonucleotide [cytosol]. NMN permease, no gene assigned.
- Menaquinone 7 [extracellular] => Menaquinone 7 [cytosol]. Menaquinone transport, no gene assigned.
- Sulfate [extracellular] + H+ [extracellular] => Sulfate [cytosol] + H+ [cytosol]. sulfate transport in via proton symport (EC 2.A.53.-.-), no gene assigned.
- H+ [extracellular] + L-Valine [extracellular] => H+ [cytosol] + L-Valine [cytosol]. L-valine transport in via proton symport, no gene assigned.
- PAN [extracellular] + Na+ [extracellular] => PAN [cytosol] + Na+ [cytosol]. Pantothenate sodium symporter, no gene assigned.
- Cl- [extracellular] => Cl- [cytosol]. chlorideion transport out via diffusion, no gene assigned.
- H+ [extracellular] + Folate [extracellular] => H+ [cytosol] + Folate [cytosol]. folate transport via proton simport, no gene assigned.
- L-Arginine [extracellular] + H+ [extracellular] => L-Arginine [cytosol] + H+ [cytosol]. ARGt2, no gene assigned.
- H2O [cytosol] + ATP [cytosol] + Cu2+ [extracellular] => ADP [cytosol] + Phosphate [cytosol] + Cu2+ [cytosol] + H+ [cytosol]. Copper transport via ABC system, encoded by 559301_._5_._peg_._1685 or 559301_._5_._peg_._63.
- H2O [cytosol] + ATP [cytosol] + Cu2+ [cytosol] => ADP [cytosol] + Phosphate [cytosol] + Cu2+ [extracellular] + H+ [cytosol]. Copper-transporting ATPase (EC 3.6.3.-, 3.6.3.4, 3.A.3.-.-), encoded by 559301_._5_._peg_._1685 or 559301_._5_._peg_._63.
- H2O [cytosol] + ATP [cytosol] + Mg [extracellular] => ADP [cytosol] + Phosphate [cytosol] + H+ [cytosol] + Mg [cytosol]. Mg2+-importing ATPase (EC 3.6.3.2, 7.2.2.m), no gene assigned.
- Mg [cytosol] <=> Mg [extracellular]. magnesium transport in/out via permease (no H+) (EC 1.A.35.-.-), encoded by 559301_._5_._peg_._891.

Subsystem: Transport